Aliivibrio_sp_A37_bc81_testmultiplegenomes (TheMEMOLab/SalmonMicrobialGenomeAtlas_SMGA): Unassigned
Organism: an organism or community that the file does not name
4 reactions and 3 genes.

reaction | equation | compartment | EC | gene rule | PMID
r0220: Propinol Adenylate:Coa Ligase (AMP-Forming) Ec:6.2.1.17 Ec:6.2.1.1 | Propinol adenylate + Coenzyme A <-> AMP + proton + Propanoyl-CoA | cytosol | - | Aliivibrio_sp._A37_bc81__testmultiplegenomes.RAST.CDS.1859 | -
r0339: ATP:(R)-Glycerate 3-Phosphotransferase Ec:2.7.1.31 | ATP + D-glycerate -> 3-Phospho-D-glycerate + ADP + proton | cytosol | - | Aliivibrio_sp._A37_bc81__testmultiplegenomes.RAST.CDS.1641 | -
r0422: Isocitrate:NADP+ Oxidoreductase (Decarboxylating) Ec:1.1.1.42 | Isocitrate + Nicotinamide adenine dinucleotide phosphate <-> oxalatosuccinate(3-) + proton + Nicotinamide adenine dinucleotide phosphate - reduced | cytosol | 1.1.1.42 | Aliivibrio_sp._A37_bc81__testmultiplegenomes.RAST.CDS.1274 | -
r0082: Oxalosuccinate:NADP+ Oxidoreductase (Decarboxylating) Ec:1.1.1.42 | oxalatosuccinate(3-) + proton -> 2-Oxoglutarate + Carbon dioxide | cytosol | 1.1.1.42 | Aliivibrio_sp._A37_bc81__testmultiplegenomes.RAST.CDS.1274 | -

Genes: Aliivibrio_sp._A37_bc81__testmultiplegenomes.RAST.CDS.1274, Aliivibrio_sp._A37_bc81__testmultiplegenomes.RAST.CDS.1859, Aliivibrio_sp._A37_bc81__testmultiplegenomes.RAST.CDS.1641